Organism: Campylobacter jejuni subsp. jejuni ICDCCJ07004
Category: Metabolite Pathway / Metabolic
Propagated by homology from SMP0000912

Pathway: Pentose Phosphate Pathway (SMP0509327)